One subsystem of AGORA2 Escherichia coli TW07793, a genome-scale metabolic model of Escherichia coli TW07793, version 2.01: 3 reactions and 2 genes.

1. nitric oxide dioxygenase, EC 1.14.12.17
   NADH + 2 Nitric oxide + 2 O2 → H+ + NAD+ + 2 Nitrate  (cytosol)
   Genes: 869693.5.27_88.peg

2. nitric oxide dioxygenase, EC 1.14.12.17
   NADPH + 2 Nitric oxide + 2 O2 → H+ + NADP+ + 2 Nitrate  (cytosol)
   Genes: 869693.5.27_88.peg

3. Ureidoglycolate hydrolase, EC 3.5.3.19
   H2O + 2 H+ + (-)-Ureidoglycolate → CO2 + glyoxylate + 2 Ammonium  (cytosol)
   Genes: ECTW07793_RS03915

Subsystem: Nitrogen metabolism